# Alanine, aspartate and glutamate metabolism - Salmonella enterica subsp. enterica serovar Bareilly
KEGG pathway seeb00250
Organism: Salmonella enterica subsp. enterica serovar Bareilly (Prokaryotes > Bacteria > Enterobacteria > Salmonella)
Genes are placed on KEGG's reference pathway by orthology. The organism may not use every step.
Class: Metabolism > Amino acid metabolism

## GABA (gamma-Aminobutyrate) shunt (module M00027, partly present)
1. L-Glutamate => 4-Aminobutanoate. Reaction R00261. No gene is listed for this step.
2. 4-Aminobutanoate <=> Succinate semialdehyde. 4-Aminobutanoate + 2-Oxoglutarate <=> Succinate semialdehyde + L-Glutamate (R01648, EC 2.6.1.19). Catalysed by 4-aminobutyrate aminotransferase / (S)-3-amino-2-methylpropionate transaminase / 5-aminovalerate transaminase: SEEB0189_006215.
3. Succinate semialdehyde => Succinate. Succinate semialdehyde + NAD+ + H2O <=> Succinate + NADH + H+ (R00713, EC 1.2.1.16, 1.2.1.24). Catalysed by succinate-semialdehyde dehydrogenase / glutarate-semialdehyde dehydrogenase: gabD (SEEB0189_006220), SEEB0189_019765; succinate-semialdehyde dehydrogenase: SEEB0189_011900. Alternatively: Succinate semialdehyde + NADP+ + H2O <=> Succinate + NADPH + H+ (R00714, EC 1.2.1.16, 1.2.1.79). Catalysed by succinate-semialdehyde dehydrogenase / glutarate-semialdehyde dehydrogenase: gabD, SEEB0189_019765; succinate-semialdehyde dehydrogenase: SEEB0189_011900.

## Further reactions
L-Glutamate <=> Ammonia + 2-Oxoglutarate. L-Glutamate + NAD+ + H2O <=> 2-Oxoglutarate + Ammonia + NADH + H+ (R00243, EC 1.4.1.3). Catalysed by glutamate dehydrogenase (NAD(P)+): SEEB0189_010515.
L-Glutamate <=> Ammonia + 2-Oxoglutarate. L-Glutamate + NADP+ + H2O <=> 2-Oxoglutarate + Ammonia + NADPH + H+ (R00248, EC 1.4.1.13, 1.4.1.3, 1.4.1.4). Catalysed by glutamate dehydrogenase (NAD(P)+): SEEB0189_010515; glutamate dehydrogenase (NADP+): SEEB0189_013035; glutamate synthase (NADPH) large chain: gltB (SEEB0189_003210); glutamate synthase (NADPH) small chain: SEEB0189_003205.
L-Glutamine + 2-Oxoglutarate => L-Glutamate. 2 L-Glutamate + NADP+ <=> L-Glutamine + 2-Oxoglutarate + NADPH + H+ (R00114, EC 1.4.1.13). Catalysed by glutamate synthase (NADPH) large chain: gltB; glutamate synthase (NADPH) small chain: SEEB0189_003205.
L-Glutamate => L-Glutamine. ATP + L-Glutamate + Ammonia <=> ADP + Orthophosphate + L-Glutamine (R00253, EC 6.3.1.2). Catalysed by glutamine synthetase: glnA (SEEB0189_022315).
L-Glutamine => Ammonia + L-Glutamate. L-Glutamine + H2O <=> L-Glutamate + Ammonia (R00256, EC 3.5.1.2, 6.3.5.5). Catalysed by glutaminase: SEEB0189_011895; carbamoyl-phosphate synthase large subunit: carB (SEEB0189_019050); carbamoyl-phosphate synthase small subunit: SEEB0189_019055.
L-Glutamine => Carbamoyl phosphate. 2 ATP + L-Glutamine + HCO3- + H2O <=> 2 ADP + Orthophosphate + L-Glutamate + Carbamoyl phosphate (R00575, EC 6.3.5.5). Catalysed by carbamoyl-phosphate synthase large subunit: carB; carbamoyl-phosphate synthase small subunit: SEEB0189_019055.
2-Oxoglutaramate => 2-Oxoglutarate. 2-Oxoglutaramate + H2O <=> 2-Oxoglutarate + Ammonia (R00269, EC 3.5.1.3). Catalysed by omega-amidase: SEEB0189_017755.
L-Glutamine => D-Glucosamine 6-phosphate. L-Glutamine + D-Fructose 6-phosphate <=> L-Glutamate + D-Glucosamine 6-phosphate (R00768, EC 2.6.1.16). Catalysed by glutamine---fructose-6-phosphate transaminase (isomerizing): SEEB0189_000575.
L-Glutamine => 5-Phosphoribosylamine. 5-Phosphoribosylamine + Diphosphate + L-Glutamate <=> L-Glutamine + 5-Phospho-alpha-D-ribose 1-diphosphate + H2O (R01072, EC 2.4.2.14). Catalysed by amidophosphoribosyltransferase: SEEB0189_007765.
(S)-1-Pyrroline-5-carboxylate <=> L-Glutamate. (S)-1-Pyrroline-5-carboxylate + NAD+ + 2 H2O <=> L-Glutamate + NADH + H+ (R00707, EC 1.2.1.88). Catalysed by RHH-type transcriptional regulator, proline utilization regulon repressor / proline dehydrogenase / delta 1-pyrroline-5-carboxylate dehydrogenase: putA (SEEB0189_013960).
(S)-1-Pyrroline-5-carboxylate <=> L-Glutamate. (S)-1-Pyrroline-5-carboxylate + NADP+ + 2 H2O <=> L-Glutamate + NADPH + H+ (R00708, EC 1.2.1.88). Catalysed by RHH-type transcriptional regulator, proline utilization regulon repressor / proline dehydrogenase / delta 1-pyrroline-5-carboxylate dehydrogenase: putA.
L-Alanine <=> Pyruvate. L-Alanine + 2-Oxoglutarate <=> Pyruvate + L-Glutamate (R00258, EC 2.6.1.2). Catalysed by alanine-synthesizing transaminase: SEEB0189_007925.
2-Oxosuccinamate => Oxaloacetate. 2-Oxosuccinamate + H2O <=> Oxaloacetate + Ammonia (R00348, EC 3.5.1.3). Catalysed by omega-amidase: SEEB0189_017755.
L-Aspartate <=> Oxaloacetate. L-Aspartate + 2-Oxoglutarate <=> Oxaloacetate + L-Glutamate (R00355, EC 2.6.1.1). Catalysed by aspartate aminotransferase: SEEB0189_014580.
L-Aspartate => Oxaloacetate. L-Aspartate + H2O + Oxygen <=> Oxaloacetate + Ammonia + Hydrogen peroxide (R00357, EC 1.4.3.16). Catalysed by L-aspartate oxidase: SEEB0189_006615.
L-Aspartate => L-Asparagine. ATP + L-Aspartate + Ammonia <=> AMP + Diphosphate + L-Asparagine (R00483, EC 6.3.1.1). Catalysed by aspartate--ammonia ligase: SEEB0189_000485.
L-Asparagine => L-Aspartate. L-Asparagine + H2O <=> L-Aspartate + Ammonia (R00485, EC 3.5.1.1). Catalysed by L-asparaginase: SEEB0189_001890, ansB (SEEB0189_004355), ansA (SEEB0189_013060); L-asparaginase / beta-aspartyl-peptidase: SEEB0189_015120.
L-Aspartate => Fumarate. L-Aspartate <=> Fumarate + Ammonia (R00490, EC 4.3.1.1). Catalysed by aspartate ammonia-lyase: aspA (SEEB0189_020740).
L-Aspartate <=> D-Aspartate (R00491, EC 5.1.1.13). Catalysed by aspartate racemase: SEEB0189_019815.
L-Aspartate <=> L-Asparagine. ATP + L-Aspartate + L-Glutamine + H2O <=> AMP + Diphosphate + L-Asparagine + L-Glutamate (R00578, EC 6.3.5.4). Catalysed by asparagine synthase (glutamine-hydrolysing): asnB (SEEB0189_015885).
L-Aspartate => N6-(1,2-Dicarboxyethyl)-AMP. GTP + IMP + L-Aspartate <=> GDP + Orthophosphate + N6-(1,2-Dicarboxyethyl)-AMP (R01135, EC 6.3.4.4). Catalysed by adenylosuccinate synthase: SEEB0189_020540.
N6-(1,2-Dicarboxyethyl)-AMP => Fumarate. N6-(1,2-Dicarboxyethyl)-AMP <=> Fumarate + AMP (R01083, EC 4.3.2.2). Catalysed by adenylosuccinate lyase: SEEB0189_013410.
L-Aspartate => N-Carbamoyl-L-aspartate. Carbamoyl phosphate + L-Aspartate <=> Orthophosphate + N-Carbamoyl-L-aspartate (R01397, EC 2.1.3.2). Catalysed by aspartate carbamoyltransferase catalytic subunit: SEEB0189_020080; aspartate carbamoyltransferase regulatory subunit: SEEB0189_020085.
L-Aspartate => N-(L-Arginino)succinate. ATP + L-Citrulline + L-Aspartate <=> AMP + Diphosphate + N-(L-Arginino)succinate (R01954, EC 6.3.4.5). Catalysed by argininosuccinate synthase: SEEB0189_003420.
N-(L-Arginino)succinate => Fumarate. N-(L-Arginino)succinate <=> Fumarate + L-Arginine (R01086, EC 4.3.2.1). Catalysed by argininosuccinate lyase: SEEB0189_021725.
